tRNA metabolism in Saccharomyces cerevisiae S288C
Subsystem of Model Exported from COBRA Toolbox (hongzhonglu/yeast_GEM_multi_omics_analysis), a genome-scale metabolic model of Saccharomyces cerevisiae S288C. It holds 33 reactions and 33 genes.

reaction | equation | compartment | EC | gene rule | PMID
r_0212: Asparaginyl-tRNA synthetase | ATP + L-asparagine + tRNA(Asn) → AMP + Asn-tRNA(Asn) + diphosphate | cytoplasm | - | DED81 [YHR019C] | -
r_0213: asparaginyl-tRNA synthetase, miotchondrial | ATP + L-asparagine + tRNA(Asn) → AMP + Asn-tRNA(Asn) + diphosphate | cytoplasm | - | SLM5 [YCR024C] | -
r_0220: Aspartyl-tRNA synthetase | ATP + L-aspartate + tRNA(Asp) → AMP + Asp-tRNA(Asp) + diphosphate | cytoplasm | - | DPS1 [YLL018C] | -
r_0221: Aspartyl-tRNA synthetase | ATP + L-aspartate + tRNA(Asp) → AMP + Asp-tRNA(Asp) + diphosphate | cytoplasm | - | MSD1 [YPL104W] | -
r_0313: cysteinyl-tRNA synthetase | ATP + L-cysteine + tRNA(Cys) → AMP + Cys-tRNA(Cys) + diphosphate | cytoplasm | - | CRS1 [YNL247W] | -
r_0478: glutaminyl-tRNA synthetase | ATP + L-glutamine + tRNA(Gln) → AMP + diphosphate + Gln-tRNA(Gln) | cytoplasm | - | GLN4 [YOR168W] | -
r_0479: glutamyl-tRNA synthetase | ATP + L-glutamate + tRNA(Glu) → AMP + diphosphate + Glu-tRNA(Glu) | cytoplasm | - | GUS1 [YGL245W] | -
r_0539: histidyl-tRNA synthetase | ATP + L-histidine + tRNA(His) → AMP + diphosphate + His-tRNA(His) | cytoplasm | - | HTS1 [YPR033C] | -
r_0540: histidyl-tRNA synthetase | ATP + L-histidine + tRNA(His) → AMP + diphosphate + His-tRNA(His) | cytoplasm | - | HTS1 [YPR033C] | -
r_0665: isoleucyl-tRNA synthetase | ATP + L-isoleucine + tRNA(Ile) → AMP + diphosphate + Ile-tRNA(Ile) | cytoplasm | - | ILS1 [YBL076C] | -
r_0701: leucyl-tRNA synthetase | ATP + L-leucine + tRNA(Leu) → AMP + diphosphate + Leu-tRNA(Leu) | cytoplasm | - | CDC60 [YPL160W] | -
r_0702: leucyl-tRNA synthetase | ATP + L-leucine + tRNA(Leu) → AMP + diphosphate + Leu-tRNA(Leu) | cytoplasm | - | NAM2 [YLR382C] | -
r_0711: lysyl-tRNA synthetase | ATP + L-lysine + tRNA(Lys) → AMP + diphosphate + Lys-tRNA(Lys) | cytoplasm | - | KRS1 [YDR037W] | -
r_0712: lysyl-tRNA synthetase | ATP + L-lysine + tRNA(Lys) → AMP + diphosphate + Lys-tRNA(Lys) | cytoplasm | - | MSK1 [YNL073W] | -
r_0729: methionyl-tRNA synthetase | ATP + L-methionine + tRNA(Met) → AMP + diphosphate + Met-tRNA(Met) | cytoplasm | - | MES1 [YGR264C] | -
r_0852: phenylalanyl-tRNA synthetase | ATP + L-phenylalanine + tRNA(Phe) → AMP + diphosphate + Phe-tRNA(Phe) | cytoplasm | - | FRS2 [YFL022C] and FRS1 [YLR060W] | -
r_0941: prolyl-tRNA synthetase | ATP + L-proline + tRNA(Pro) → AMP + diphosphate + Pro-tRNA(Pro) | cytoplasm | - | YHR020W | -
r_0995: seryl-tRNA synthetase | ATP + L-serine + tRNA(Ser) → AMP + diphosphate + Ser-tRNA(Ser) | cytoplasm | - | SES1 [YDR023W] or DIA4 [YHR011W] | -
r_1042: threonyl-tRNA synthetase | ATP + L-threonine + tRNA(Thr) → AMP + diphosphate + Thr-tRNA(Thr) | cytoplasm | - | THS1 [YIL078W] | -
r_1043: threonyl-tRNA synthetase | ATP + L-threonine + tRNA(Thr) → AMP + diphosphate + Thr-tRNA(Thr) | cytoplasm | - | MST1 [YKL194C] | -
r_1057: tryptophanyl-tRNA synthetase | ATP + L-tryptophan + tRNA(Trp) → AMP + diphosphate + Trp-tRNA(Trp) | cytoplasm | - | WRS1 [YOL097C] | -
r_1058: tryptophanyl-tRNA synthetase | ATP + L-tryptophan + tRNA(Trp) → AMP + diphosphate + Trp-tRNA(Trp) | cytoplasm | - | MSW1 [YDR268W] | -
r_1089: valyl-tRNA synthetase | ATP + L-valine + tRNA(Val) → AMP + diphosphate + Val-tRNA(Val) | cytoplasm | - | VAS1 [YGR094W] | -
r_1090: valyl-tRNA synthetase | ATP + L-valine + tRNA(Val) → AMP + diphosphate + Val-tRNA(Val) | cytoplasm | - | VAS1 [YGR094W] | -
r_4155: Glutamyl-tRNA(Gln) amidotransferase subunit B, mitochondrial (Glu-AdT subunit B) (EC 6.3.5.-) (Cytochrome c oxidase assembly factor PET112) | ATP + H2O + L-glutamyl-tRNA(Gln) + L-glutamine → ADP + H+ + L-glutamate + phosphate + Gln-tRNA(Gln) | cytoplasm | - | PET112 [YBL080C] | -
r_0480: glutamyl-tRNA synthetase | ATP + L-glutamate + tRNA(Glu) → AMP + diphosphate + Glu-tRNA(Glu) | cytoplasm | - | MSE1 [YOL033W] | -
r_4218: D-aminoacyl-tRNA deacylase (DTD) (EC 3.1.1.96) (D-tyrosyl-tRNA(Tyr) deacylase) (Gly-tRNA(Ala) deacylase) (EC 3.1.1.-) | H2O + Glycyl-tRNA(Ala) ⇌ H+ + L-glycine + tRNA(Ala) | cytoplasm | - | DTD1 [YDL219W] | -
r_0512: glycyl-tRNA synthetase | ATP + L-glycine + tRNA(Gly) → AMP + diphosphate + Gly-tRNA(Gly) | cytoplasm | - | GRS1 [YBR121C] or GRS2 [YPR081C] | -
r_0157: alanyl-tRNA synthetase | ATP + L-alanine + tRNA(Ala) → Ala-tRNA(Ala) + AMP + diphosphate | cytoplasm | - | ALA1 [YOR335C] | -
r_4219: D-aminoacyl-tRNA deacylase (DTD) (EC 3.1.1.96) (D-tyrosyl-tRNA(Tyr) deacylase) (Gly-tRNA(Ala) deacylase) (EC 3.1.1.-) | H2O + D-tyrosyl-tRNA(Tyr) ⇌ H+ + tRNA(Tyr) + D-tyrosine | cytoplasm | - | DTD1 [YDL219W] | -
r_1066: tyrosyl-tRNA synthetase | ATP + L-tyrosine + tRNA(Tyr) → AMP + diphosphate + Tyr-tRNA(Tyr) | cytoplasm | - | TYS1 [YGR185C] | -
r_0209: arginyl-tRNA synthetase | ATP + L-arginine + tRNA(Arg) → AMP + Arg-tRNA(Arg) + diphosphate | cytoplasm | - | YDR341C | -
r_4239: L-arginyl-tRNA(Arg):protein arginyltransferase | Arg-tRNA(Arg) + generic protein ⇌ H+ + tRNA(Arg) + L-Arginyl-protein | cytoplasm | - | ATE1 [YGL017W] | -

Genes: ALA1, YDR341C, DED81, SLM5, DPS1, MSD1, CRS1, GLN4, GUS1, MSE1, GRS1, GRS2, HTS1, ILS1, CDC60, NAM2, KRS1, MSK1, MES1, FRS2, FRS1, YHR020W, SES1, DIA4, THS1, MST1, WRS1, MSW1, TYS1, VAS1, PET112, DTD1, ATE1